Vitamin B2 metabolism in Staphylococcus intermedius
Subsystem of Staphylococcus_intermedius_ATCC_27335 (opencobra/cobratoolbox), a genome-scale metabolic model of Staphylococcus intermedius. It holds 5 reactions and 5 genes.

- 4 Fe2+ + 4 H+ + O2 → 4 Fe3+ + 2 H2O in the cytosol. Ferroxidase (EC 1.16.3.1), encoded by g.31991.CDS.897.
- H+ + NADH + Riboflavin → NAD+ + Reduced riboflavin in the cytosol. flavin reductase (NAD) (EC 1.5.1.36, 1.5.1.41), encoded by g.31991.CDS.882.
- ATP + GTP → AMP + Guanosine 3-diphosphate 5-triphosphate + H+ in the cytosol. GTP diphosphokinase (EC 2.7.6.5), encoded by g.31991.CDS.1051 or g.31991.CDS.1151.
- ATP + Riboflavin → ADP + FMN + H+ in the cytosol. Riboflavin Kinase (EC 2.7.1.26), encoded by g.31991.CDS.1280 and g.31991.CDS.1280.
- ATP + FMN + H+ → FAD + Diphosphate in the cytosol. FMN Adenylyltransferase (EC 2.7.7.2), encoded by g.31991.CDS.1280 and g.31991.CDS.1280.